Cardiolipin Biosynthesis CL(22:5(4Z,7Z,10Z,13Z,16Z)/22:5(4Z,7Z,10Z,13Z,16Z)/22:5(7Z,10Z,13Z,16Z,19Z)/16:1(9Z)) (SMP0029977, PW030855)

Organism: Homo sapiens
Category: Metabolic

Description
Cardiolipin (CL) is an important component of the inner mitochondrial membrane where it constitutes about 20% of the total lipid composition. It is essential for the optimal function of numerous enzymes that are involved in mitochondrial energy metabolism. (Wikipedia) Cardiolipin biosynthesis occurs mainly in the mitochondria, but there also exists an alternative synthesis route for CDP-diacylglycerol that takes place in the endoplasmic reticulum. This second route may supplement this pathway. All membrane-localized enzymes are coloured dark green in the image. First, dihydroxyacetone phosphate (or glycerone phosphate) from glycolysis is used by the cytosolic enzyme glycerol-3-phosphate dehydrogenase [NAD(+)] to synthesize sn-glycerol 3-phosphate. Second, the mitochondrial outer membrane enzyme glycerol-3-phosphate acyltransferase esterifies an acyl-group to the sn-1 position of sn-glycerol 3-phosphate to form 1-acyl-sn-glycerol 3-phosphate (lysophosphatidic acid or LPA). Third, the enzyme 1-acyl-sn-glycerol-3-phosphate acyltransferase converts LPA into phosphatidic acid (PA or 1,2-diacyl-sn-glycerol 3-phosphate) by esterifying an acyl-group to the sn-2 position of the glycerol backbone. PA is then transferred to the inner mitochondrial membrane to continue cardiolipin synthesis. Fourth, magnesium-dependent phosphatidate cytidylyltransferase catalyzes the conversion of PA into CDP-diacylglycerol. Fifth, CDP-diacylglycerol--glycerol-3-phosphate 3-phosphatidyltransferase synthesizes phosphatidylglycerophosphate (PGP). Sixth, phosphatidylglycerophosphatase and protein-tyrosine phosphatase dephosphorylates PGP to form phosphatidylglycerol (PG). Last, cardiolipin synthase catalyzes the synthesis of cardiolipin by transferring a phosphatidyl group from a second CDP-diacylglycerol to PG. It requires a divalent metal cation cofactor.

Reactions and transport
1. NADH + Dihydroxyacetone phosphate + Hydrogen Ion => NAD + Glycerol 3-phosphate; catalyst: Glycerol-3-phosphate dehydrogenase [NAD(+)], cytoplasmic (GPD1)
2. Osbondoyl-CoA + Glycerol 3-phosphate => Coenzyme A + LPA(22:5(4Z,7Z,10Z,13Z,16Z)/0:0); catalyst: Glycerol-3-phosphate acyltransferase 1, mitochondrial (GPAM)
3. Osbondoyl-CoA + LPA(22:5(4Z,7Z,10Z,13Z,16Z)/0:0) => Coenzyme A + PA(22:5(4Z,7Z,10Z,13Z,16Z)/22:5(4Z,7Z,10Z,13Z,16Z)); catalyst: 1-acyl-sn-glycerol-3-phosphate acyltransferase epsilon (AGPAT5)
4. Cytidine triphosphate + PA(22:5(4Z,7Z,10Z,13Z,16Z)/22:5(4Z,7Z,10Z,13Z,16Z)) => CDP-DG(22:5(4Z,7Z,10Z,13Z,16Z)/22:5(4Z,7Z,10Z,13Z,16Z)) + Pyrophosphate; catalyst: Phosphatidate cytidylyltransferase 2 (CDS2); EC 2.7.7.41
5. CDP-DG(22:5(4Z,7Z,10Z,13Z,16Z)/22:5(4Z,7Z,10Z,13Z,16Z)) + Glycerol 3-phosphate => Cytidine monophosphate + PGP(22:5(4Z,7Z,10Z,13Z,16Z)/22:5(4Z,7Z,10Z,13Z,16Z)); catalyst: CDP-diacylglycerol--glycerol-3-phosphate 3-phosphatidyltransferase, mitochondrial (PGS1); EC 2.7.8.5
6. Water + PGP(22:5(4Z,7Z,10Z,13Z,16Z)/22:5(4Z,7Z,10Z,13Z,16Z)) => Phosphate + PG(22:5(4Z,7Z,10Z,13Z,16Z)/22:5(4Z,7Z,10Z,13Z,16Z)); catalyst: Phosphatidylglycerophosphatase and protein-tyrosine phosphatase 1 (PTPMT1)
7. CDP-DG(22:5(7Z,10Z,13Z,16Z,19Z)/16:1(9Z)) + PG(22:5(4Z,7Z,10Z,13Z,16Z)/22:5(4Z,7Z,10Z,13Z,16Z)) => Cytidine monophosphate + CL(22:5(4Z,7Z,10Z,13Z,16Z)/22:5(4Z,7Z,10Z,13Z,16Z)/22:5(7Z,10Z,13Z,16Z,19Z)/16:1(9Z)); catalyst: Cardiolipin synthase (CRLS1)

Linked pathways
Glycolysis via Dihydroxyacetone phosphate

Proteins
Phosphatidate cytidylyltransferase 2 (CDS2, O95674); Cardiolipin synthase (CRLS1, Q9UJA2); CDP-diacylglycerol--glycerol-3-phosphate 3-phosphatidyltransferase, mitochondrial (PGS1, Q32NB8); Glycerol-3-phosphate acyltransferase 1, mitochondrial (GPAM, Q9HCL2); Glycerol-3-phosphate dehydrogenase [NAD(+)], cytoplasmic (GPD1, P21695); Phosphatidylglycerophosphatase and protein-tyrosine phosphatase 1 (PTPMT1, Q8WUK0); 1-acyl-sn-glycerol-3-phosphate acyltransferase epsilon (AGPAT5, Q9NUQ2)

Metabolites
CDP-DG(22:5(4Z,7Z,10Z,13Z,16Z)/22:5(4Z,7Z,10Z,13Z,16Z)); CDP-DG(22:5(7Z,10Z,13Z,16Z,19Z)/16:1(9Z)); CL(22:5(4Z,7Z,10Z,13Z,16Z)/22:5(4Z,7Z,10Z,13Z,16Z)/22:5(7Z,10Z,13Z,16Z,19Z)/16:1(9Z)); Coenzyme A; Cytidine monophosphate; Cytidine triphosphate; Dihydroxyacetone phosphate; Glycerol 3-phosphate; Hydrogen Ion; LPA(22:5(4Z,7Z,10Z,13Z,16Z)/0:0); NAD; NADH; Osbondoyl-CoA; PA(22:5(4Z,7Z,10Z,13Z,16Z)/22:5(4Z,7Z,10Z,13Z,16Z)); PG(22:5(4Z,7Z,10Z,13Z,16Z)/22:5(4Z,7Z,10Z,13Z,16Z)); PGP(22:5(4Z,7Z,10Z,13Z,16Z)/22:5(4Z,7Z,10Z,13Z,16Z)); Phosphate; Pyrophosphate; Water

References
PMID 16678169, PMID 21173190, PMID 22409430, PMID 18238778, PMID 16460752, PMID 24549054, PMID 7772607, PMID 14702039, PMID 17974005